# RNA polymerase - Clostridium acetobutylicum ATCC 824
KEGG pathway cac03020
Organism: Clostridium acetobutylicum ATCC 824 (Prokaryotes > Bacteria > Clostridia > Clostridium)
The steps and any description are KEGG's general ones. This genome's genes are matched to them by orthology.
Class: Genetic Information Processing > Transcription

Genes:
- rpoB (CA_C3143): DNA-directed RNA polymerase subunit beta [K03043; EC 2.7.7.6]
- rpoC (CA_C3142): DNA-directed RNA polymerase subunit beta' [K03046; EC 2.7.7.6]
- rpoA (CA_C3104): DNA-directed RNA polymerase subunit alpha [K03040; EC 2.7.7.6]
- rpoZ (CA_C1719): DNA-directed RNA polymerase subunit omega [K03060; EC 2.7.7.6]
